One subsystem of AraGEM (desmondlun/MOST), a genome-scale metabolic model of Arabidopsis thaliana: 5 reactions and 2 genes.

reaction | equation | compartment | EC | gene rule | PMID
TCM3 | Pyrophosphate_c [cytosol] <-> Pyrophosphate_m [mitochondrion] | several | - | PHT1;8 | -
TCM19 | Orthophosphate_c [cytosol] <-> Orthophosphate_m [mitochondrion] | several | - | DiT1 | -
TCP10 | Orthophosphate_c [cytosol] <-> Orthophosphate_p [plastid] | several | - | PHT1;8 | -
TCP26 | Pyrophosphate_c [cytosol] <-> Pyrophosphate_p [plastid] | several | - | PHT1;8 | -
TCX10 | Pyrophosphate_c [cytosol] <-> Pyrophosphate_x [peroxisome] | several | - | PHT1;8 | -

Subsystem: Phosphate transporter/Dicarboxylate translocator